SRR9205586.asm1 (Gibbons-Lab/2021_microbiome_course_data): Butanoate metabolism
Organism: an organism or community that the file does not name
17 reactions and 18 genes.
The model file names no subsystems; reactions are grouped by the subsystem or pathway that their identifiers have in BiGG, VMH, KEGG or MetaCyc, so a group may be only a fragment of its pathway.

reaction | equation | compartment | EC | gene rule | PMID
AAAN | Acetaldehyde + Acetyl-CoA + H+ + Nicotinamide adenine dinucleotide - reduced ⇌ S-acetoin + Coenzyme A + Nicotinamide adenine dinucleotide | cytosol | - | k141_39_32 and k141_88_202 | -
ALCD4y: Alcohol dehydrogenase (butanol) NADP depnedent | Butanol + Nicotinamide adenine dinucleotide phosphate → Butanal + H+ + Nicotinamide adenine dinucleotide phosphate - reduced | cytosol | 1.1.1.-, 1.1.1.1, 1.1.1.188, 1.1.1.2, 1.1.1.21 | k141_62_3 | -
BTS: Butanol synthase | Butanal + H+ + Nicotinamide adenine dinucleotide - reduced ⇌ 1-Butanol + Nicotinamide adenine dinucleotide | cytosol | 1.1.1.- | k141_0_161 or k141_45_89 or k141_50_60 or k141_62_3 | -
BTS_nadph: Butanol synthase (NADPH) | Butanal + H+ + Nicotinamide adenine dinucleotide phosphate - reduced → 1-Butanol + Nicotinamide adenine dinucleotide phosphate | cytosol | 1.1.1.-, 1.1.1.1, 1.1.1.188, 1.1.1.2, 1.1.1.21 | k141_62_3 | -
BDH: 3-HYDROXYBUTYRATE-DEHYDROGENASE-RXN | (R)-3-Hydroxybutanoate + Nicotinamide adenine dinucleotide ⇌ Acetoacetate + H+ + Nicotinamide adenine dinucleotide - reduced | cytosol | 1.1.1.30 | k141_88_244 or k141_97_14 | -
BTDD_RR: R R  butanediol dehydrogenase | R R 2 3 Butanediol + Nicotinamide adenine dinucleotide ⇌ R Acetoin + H+ + Nicotinamide adenine dinucleotide - reduced | cytosol | 1.1.1.4 | k141_31_17 or k141_31_89 or k141_62_185 | -
ACTD: Acetoin dehydrogenase | R Acetoin + Nicotinamide adenine dinucleotide → Diacetyl + H+ + Nicotinamide adenine dinucleotide - reduced | cytosol | 1.1.1.303 | k141_97_14 | -
ACTD_1 | Diacetyl + Nicotinamide adenine dinucleotide - reduced + H+ → R Acetoin + Nicotinamide adenine dinucleotide | cytosol | - | k141_23_13 | -
ACTDa: Acetoin dehydrogenase | R Acetoin + Nicotinamide adenine dinucleotide phosphate → Diacetyl + H+ + Nicotinamide adenine dinucleotide phosphate - reduced | cytosol | - | k141_97_14 | -
SAOR | Diacetyl + Nicotinamide adenine dinucleotide - reduced + H+ → S-acetoin + Nicotinamide adenine dinucleotide | cytosol | - | k141_23_13 | -
BUTKr: Butyrate kinase | ATP + Butyrate (n-C4:0) ⇌ ADP + Butanoyl phosphate | cytosol | 2.7.2.7 | k141_88_101 | -
PBUTT: Phosphate butyryltransferase | Butanoyl-CoA + Phosphate ⇌ Butanoyl phosphate + Coenzyme A | cytosol | 2.3.1.19 | k141_62_110 or k141_88_100 | -
HCO3E: HCO3 equilibration reaction | CO2 + H2O ⇌ H+ + Bicarbonate | cytosol | 4.2.1.1 | k141_106_48 or k141_88_189 (can also be spontaneous) | -
T2ECR | Crotonoyl-CoA + H+ + Nicotinamide adenine dinucleotide phosphate - reduced → Butanoyl-CoA + Nicotinamide adenine dinucleotide phosphate | cytosol | - | k141_96_24 | -
BNOCA | Butanoyl-CoA + H+ + Nicotinamide adenine dinucleotide phosphate - reduced → Butanal + Coenzyme A + Nicotinamide adenine dinucleotide phosphate | cytosol | - | k141_62_3 | -
BTCOARx: Butyryl-coA reductase (NADH) | Butanoyl-CoA + H+ + Nicotinamide adenine dinucleotide - reduced → Butanal + Coenzyme A + Nicotinamide adenine dinucleotide | cytosol | 1.2.1.10, 1.2.1.57, 1.2.1.87 | k141_62_3 | -
VACOAI_2 | 4 H+ + Vinylacetyl-CoA ⇌ Crotonyl-CoA | cytosol | - | - | -

Genes: k141_39_32, k141_88_202, k141_97_14, k141_23_13, k141_62_3, k141_88_244, k141_31_17, k141_31_89, k141_62_185, k141_0_161, k141_45_89, k141_50_60, k141_88_101, k141_106_48, k141_88_189, k141_62_110, k141_88_100, k141_96_24